Pathway: Riboflavin metabolism - Acinetobacter baumannii BJAB07104
KEGG pathway abj00740
Organism: Acinetobacter baumannii BJAB07104 (Prokaryotes > Bacteria > other Gammaproteobacteria > Acinetobacter)
Derived from the reference map by orthology, which does not show that the pathway is active here.
Class: Metabolism > Metabolism of cofactors and vitamins

## Riboflavin biosynthesis, plants and bacteria, GTP => riboflavin/FMN/FAD (module M00125, partly present)
(1) GTP => 2,5-Diamino-6-(5-phospho-D-ribosylamino)pyrimidin-4(3H)-one. GTP + 4 H2O <=> Formate + 2,5-Diamino-6-(5-phospho-D-ribosylamino)pyrimidin-4(3H)-one + 2 Orthophosphate (R00425, EC 3.5.4.25). Catalysed by GTP cyclohydrolase II: BJAB07104_03395; 3,4-dihydroxy 2-butanone 4-phosphate synthase / GTP cyclohydrolase II: BJAB07104_03686.
(2) 2,5-Diamino-6-(5-phospho-D-ribosylamino)pyrimidin-4(3H)-one => 5-Amino-6-(5'-phosphoribosylamino)uracil. 2,5-Diamino-6-(5-phospho-D-ribosylamino)pyrimidin-4(3H)-one + H2O <=> 5-Amino-6-(5'-phosphoribosylamino)uracil + Ammonia (R03459, EC 3.5.4.26). Catalysed by diaminohydroxyphosphoribosylaminopyrimidine deaminase / 5-amino-6-(5-phosphoribosylamino)uracil reductase: BJAB07104_00289.
(3) 5-Amino-6-(5'-phosphoribosylamino)uracil => 5-Amino-6-(5'-phospho-D-ribitylamino)uracil. 5-Amino-6-(5'-phospho-D-ribitylamino)uracil + NADP+ <=> 5-Amino-6-(5'-phosphoribosylamino)uracil + NADPH + H+ (R03458, EC 1.1.1.193). Catalysed by diaminohydroxyphosphoribosylaminopyrimidine deaminase / 5-amino-6-(5-phosphoribosylamino)uracil reductase: BJAB07104_00289.
(4) 5-Amino-6-(5'-phospho-D-ribitylamino)uracil => 5-Amino-6-(1-D-ribitylamino)uracil. Reaction R07280. No gene is listed for this step.
(5) New starting compound: D-Ribulose 5-phosphate => L-3,4-Dihydroxybutan-2-one 4-phosphate. D-Ribulose 5-phosphate <=> L-3,4-Dihydroxybutan-2-one 4-phosphate + Formate (R07281, EC 4.1.99.12). Catalysed by 3,4-dihydroxy 2-butanone 4-phosphate synthase: BJAB07104_00831; 3,4-dihydroxy 2-butanone 4-phosphate synthase / GTP cyclohydrolase II: BJAB07104_03686.
(6) 5-Amino-6-(1-D-ribitylamino)uracil + L-3,4-Dihydroxybutan-2-one 4-phosphate => 6,7-Dimethyl-8-(D-ribityl)lumazine. 5-Amino-6-(1-D-ribitylamino)uracil + L-3,4-Dihydroxybutan-2-one 4-phosphate <=> 6,7-Dimethyl-8-(D-ribityl)lumazine + 2 H2O + Orthophosphate (R04457, EC 2.5.1.78). Catalysed by 6,7-dimethyl-8-ribityllumazine synthase: BJAB07104_03687.
(7) 6,7-Dimethyl-8-(D-ribityl)lumazine => Riboflavin. 2 6,7-Dimethyl-8-(D-ribityl)lumazine <=> Riboflavin + 5-Amino-6-(1-D-ribitylamino)uracil (R00066, EC 2.5.1.9). Catalysed by riboflavin synthase: BJAB07104_00291.
(8) Riboflavin => FMN. ATP + Riboflavin <=> ADP + FMN (R00549, EC 2.7.1.26). Catalysed by riboflavin kinase / FMN adenylyltransferase: BJAB07104_00058.
(9) FMN => FAD. ATP + FMN <=> Diphosphate + FAD (R00161, EC 2.7.7.2). Catalysed by riboflavin kinase / FMN adenylyltransferase: BJAB07104_00058.

## Further reactions
  FMN => Reduced FMN. Reduced FMN + NAD+ <=> FMN + NADH + H+ (R05705, EC 1.5.1.36). Catalysed by flavin-dependent trigonelline monooxygenase, reductase component: BJAB07104_01525; 4-hydroxyphenylacetate 3-hydroxylase, reductase component: BJAB07104_01771.
  FMN => Reduced FMN. Reduced FMN + NADP+ <=> FMN + NADPH + H+ (R05706, EC 1.5.1.38). Catalysed by FMN reductase: BJAB07104_03595.
  Riboflavin => Reduced riboflavin. Reduced riboflavin + NAD+ <=> Riboflavin + NADH + H+ (R09750, EC 1.5.1.36). Catalysed by 4-hydroxyphenylacetate 3-hydroxylase, reductase component: BJAB07104_01771.
  FAD => FADH2. FADH2 + NAD+ <=> FAD + NADH + H+ (R09748, EC 1.5.1.36). Catalysed by flavin-dependent trigonelline monooxygenase, reductase component: BJAB07104_01525; 4-hydroxyphenylacetate 3-hydroxylase, reductase component: BJAB07104_01771.
  Dimethylallyl diphosphate => Dimethylallyl phosphate. Dimethylallyl diphosphate + H2O <=> Dimethylallyl phosphate + Orthophosphate (R12896, EC 3.6.1.-). Catalysed by ADP-ribose diphosphatase: BJAB07104_00316.
  Prenol => Dimethylallyl phosphate. Prenol + ATP <=> Dimethylallyl phosphate + ADP (R12897, EC 2.7.1.-). Catalysed by hydroxyethylthiazole kinase: BJAB07104_02451.

## Compounds on the reference map, across all species
FAD; GTP; FMN; D-Ribulose 5-phosphate; Dimethylallyl diphosphate; Riboflavin; Ribitol; Reduced riboflavin; 5-Amino-6-(5'-phosphoribosylamino)uracil; 2,5-Diamino-6-(5-phospho-D-ribosylamino)pyrimidin-4(3H)-one; FADH2; Prenol; Lumichrome; Reduced FMN; Dimethylbenzimidazole; 6,7-Dimethyl-8-(D-ribityl)lumazine; 5-Amino-6-(5'-phospho-D-ribitylamino)uracil; 5-Amino-6-(1-D-ribitylamino)uracil; 7-Hydroxy-6-methyl-8-ribityllumazine; L-3,4-Dihydroxybutan-2-one 4-phosphate; 2-Amino-5-formylamino-6-(5-phospho-D-ribosylamino)pyrimidin-4(3H)-one; 2,5-Diamino-6-(5-phospho-D-ribitylamino)pyrimidin-4(3H)-one; Dimethylallyl phosphate; Prenylated FMNH2

## Related pathways
  Pentose phosphate pathway; Pentose and glucuronate interconversions; Purine metabolism; Porphyrin metabolism; Terpenoid backbone biosynthesis
